One subsystem of 16bestgem Thalassiosira pseudonana, a genome-scale metabolic model of Thalassiosira pseudonana: 3 reactions and 7 genes.

1. L-2-Aminoadipate:2-oxoglutarate aminotransferase
   L-2-aminoadipate + 2-oxoglutarate <-> L-glutamate + 2-oxoadipate  (cytosol)
   Genes: (THAPSDRAFT_264915) or (THAPSDRAFT_34647) or (THAPSDRAFT_27811)

2. N6-(L-1,3-Dicarboxypropyl)-L-lysine:NADP+ oxidoreductase
   H+ + L-glutamate + (S)-2-amino-6-oxohexanoate + NADPH -> L-saccharopine + NADP+ + H2O  (cytosol)
   Genes: (THAPSDRAFT_30691 and THAPSDRAFT_17140) or (THAPSDRAFT_261124)

3. Homoisocitrate hydro-lyase
   cis-homoaconitate + H2O -> (1R,2S)-homoisocitrate  (cytosol)
   Genes: THAPSDRAFT_42704

Subsystem: L-lysine biosynthesis IV